Atrazine degradation - Burkholderia thailandensis E444
KEGG pathway btj00791
Organism: Burkholderia thailandensis E444 (Prokaryotes > Bacteria > Betaproteobacteria > Burkholderia)
Derived from the reference map by orthology, which does not show that the pathway is active here.
Class: Metabolism > Xenobiotics biodegradation and metabolism

Reactions:
  Urea => CO2. Urea + H2O <=> CO2 + 2 Ammonia (R00131, EC 3.5.1.5). Catalysed by urease subunit alpha: ureC (BTJ_3239); urease subunit beta: ureB (BTJ_3240); urease subunit gamma: ureA (BTJ_3241).
  Urea => HCO3-. Urea + 2 H2O <=> HCO3- + 2 Ammonia (R13420, EC 3.5.1.5). Catalysed by urease subunit alpha: ureC; urease subunit beta: ureB; urease subunit gamma: ureA.
  Biuret => Urea-1-carboxylate. Biuret + H2O <=> Urea-1-carboxylate + Ammonia (R05563, EC 3.5.1.84). Catalysed by biuret amidohydrolase: BTJ_4791.
